Amino sugar and nucleotide sugar metabolism in Klebsiella pneumoniae subsp. pneumoniae (strain HS11286)
Subsystem of Path2Models BMID000000141062, a genome-scale metabolic model of Klebsiella pneumoniae subsp. pneumoniae (strain HS11286). It holds 43 reactions and 51 genes.
The model assigns no subsystems; reactions are grouped by the KEGG pathway of their KEGG reaction, so a group may be only a fragment of its pathway. Arrows are two-way because the pipeline did not curate directions.

- UDP-D-glucose(2-) ⇌ UDP-alpha-D-galactose in the intracellular. UDP-glucose 4-epimerase (EC 5.1.3.2), encoded by KPHS_15950.
- alpha-D-galactose 1-phosphate(2-) + UDP-D-glucose(2-) ⇌ alpha-D-glucose 1-phosphate(2-) + UDP-alpha-D-galactose in the intracellular. UDP-glucose:alpha-D-galactose-1-phosphate uridylyltransferase (EC 2.7.7.12), encoded by KPHS_15940.
- alpha-D-glucose 6-phosphate(2-) ⇌ alpha-D-glucose 1-phosphate(2-) in the intracellular. alpha-D-Glucose 1-phosphate 1,6-phosphomutase (EC 5.4.2.10, 5.4.2.2, 5.4.2.5, 5.4.2.6, 5.4.2.8), encoded by KPHS_15440.
- H(+) + diphosphate(3-) + UDP-D-glucose(2-) ⇌ H(+) + UTP (3-) + alpha-D-glucose 1-phosphate(2-) in the intracellular. UTP:alpha-D-glucose-1-phosphate uridylyltransferase (EC 2.7.7.9), encoded by KPHS_31990 or KPHS_35740.
- H(+) + ATP + alpha-D-glucose 1-phosphate(2-) ⇌ diphosphate(3-) + ADP-D-glucose in the intracellular. ATP:alpha-D-glucose-1-phosphate adenylyltransferase (EC 2.7.7.27), encoded by KPHS_49480.
- H(+) + diphosphate(3-) + UDP-N-acetyl-alpha-D-glucosamine(2-) ⇌ H(+) + UTP (3-) + N-acetyl-alpha-D-glucosamine 1-phosphate(2-) in the intracellular. UTP:N-acetyl-alpha-D-glucosamine-1-phosphate uridylyltransferase (EC 2.7.7.23), encoded by KPHS_53020.
- H(+) + CoA + N-acetyl-alpha-D-glucosamine 1-phosphate(2-) ⇌ acetyl-CoA(4-) + alpha-D-glucosamine 1-phosphate(1-) in the intracellular. Acetyl-CoA:D-glucosamine-1-phosphate N-acetyltransferase (EC 2.3.1.157), encoded by KPHS_53020.
- H(+) + CoA + N-acetyl-D-glucosamine 6-phosphate ⇌ acetyl-CoA(4-) + 2-ammonio-2-deoxy-D-glucopyranose 6-phosphate(1-) in the intracellular. acetyl-CoA:D-glucosamine-6-phosphate N-acetyltransferase (EC 2.3.1.4), encoded by KPHS_15310.
- L-glutamine zwitterion + beta-D-fructofuranose 6-phosphate(2-) ⇌ 2-ammonio-2-deoxy-D-glucopyranose 6-phosphate(1-) + L-glutamate in the intracellular. L-glutamine:D-fructose-6-phosphate isomerase (deaminating) (EC 2.6.1.16), encoded by KPHS_53010 or KPHS_15320 or KPHS_20010.
- H2O + 2-ammonio-2-deoxy-D-glucopyranose 6-phosphate(1-) ⇌ NH4(+) + beta-D-fructofuranose 6-phosphate(2-) in the intracellular. D-glucosamine-6-phosphate aminohydrolase (ketol isomerizing) (EC 3.5.99.6), encoded by KPHS_15320 or KPHS_20010 or KPHS_53010.
- beta-D-fructofuranose 6-phosphate(2-) ⇌ alpha-D-glucose 6-phosphate(2-) in the intracellular. alpha-D-Glucose 6-phosphate ketol-isomerase (EC 5.3.1.9), encoded by KPHS_02470.
- 2 H(+) + alpha-D-glucose 6-phosphate(2-) + Protein histidine ⇌ D-glucopyranose + Protein N(pi)-phospho-L-histidine in the intracellular. Protein-N(pai)-phosphohistidine:sugar N(pai)-phosphotransferase (EC 2.7.1.69), encoded by KPHS_11750 or KPHS_19780 or KPHS_24160 or KPHS_38320.
- 2 H(+) + D-mannopyranose 6-phosphate(2-) + Protein histidine ⇌ D-mannopyranose + Protein N(pi)-phospho-L-histidine in the intracellular. Protein-N(pai)-phosphohistidine:sugar N(pai)-phosphotransferase (EC 2.7.1.69), encoded by KPHS_06560 or KPHS_06570 or KPHS_06580 or KPHS_06590 or KPHS_13810 or KPHS_13820 or KPHS_13830 or KPHS_13840 or KPHS_33470 or KPHS_33480 or KPHS_33490.
- 2 H(+) + N-acetyl-beta-muramate 6-phosphate + Protein histidine ⇌ N-acetylmuramate + Protein N(pi)-phospho-L-histidine in the intracellular. Protein-N(pai)-phosphohistidine:sugar N(pai)-phosphotransferase (EC 2.7.1.69), encoded by KPHS_38320 or KPHS_52130.
- 2 H(+) + N-acetyl-D-glucosamine 6-phosphate + Protein histidine ⇌ N-acetyl-D-glucosamine + Protein N(pi)-phospho-L-histidine in the intracellular. Protein-N(pai)-phosphohistidine:sugar N(pai)-phosphotransferase (EC 2.7.1.69), encoded by KPHS_15330.
- H(+) + N-acetyl-D-glucosamine 6-phosphate + ADP ⇌ N-acetyl-D-glucosamine + ATP in the intracellular. D-Mannitol:NAD+ 2-oxidoreductase (EC 2.7.1.59), encoded by KPHS_20000.
- N,N'-diacetylchitobiose + H2O ⇌ 2 N-acetyl-D-glucosamine in the intracellular. chitobiose N-acetylglucosaminohydrolase (EC 3.2.1.52), encoded by KPHS_19830.
- H2O + chitin ⇌ N-acetyl-D-glucosamine + chitin in the intracellular. D-Mannitol:NAD+ 2-oxidoreductase (EC 3.2.1.14), encoded by KPHS_20840.
- H2O + chitin ⇌ N-acetyl-D-glucosaminide + chitin in the intracellular. [1,4-(N-Acetyl-beta-D-glucosaminyl)]n glycanohydrolase (EC 3.2.1.14), encoded by KPHS_20840.
- H(+) + D-mannopyranose 6-phosphate(2-) + ADP ⇌ D-mannopyranose + ATP in the intracellular. ATP:D-mannose 6-phosphotransferase (EC 2.7.1.1, 2.7.1.7), encoded by KPHS_06560 or KPHS_06570 or KPHS_06580 or KPHS_06590 or KPHS_13810 or KPHS_13820 or KPHS_13830 or KPHS_13840 or KPHS_33470 or KPHS_33480 or KPHS_33490.
- H(+) + alpha-D-glucose 6-phosphate(2-) + ADP ⇌ ATP + alpha-D-glucose in the intracellular. ATP:alpha-D-glucose 6-phosphotransferase (EC 2.7.1.1, 2.7.1.2), encoded by KPHS_38100.
- an oligophosphate + alpha-D-glucose ⇌ an oligophosphate + alpha-D-glucose 6-phosphate(2-) in the intracellular. Polyphosphate:D-glucose 6-phosphotransferase (EC 2.7.1.63), encoded by KPHS_38100.
- H(+) + ADP + beta-D-fructofuranose 6-phosphate(2-) ⇌ beta-D-fructofuranose + ATP in the intracellular. ATP:D-fructose 6-phosphotransferase (EC 2.7.1.1, 2.7.1.4), encoded by KPHS_10750 or KPHS_13270 or KPHS_41510.
- beta-D-fructofuranose 6-phosphate(2-) ⇌ D-mannopyranose 6-phosphate(2-) in the intracellular. D-mannose-6-phosphate aldose-ketose-isomerase (EC 5.3.1.8), encoded by KPHS_24190.
- H2O + N-acetyl-D-glucosamine 6-phosphate ⇌ acetate + 2-ammonio-2-deoxy-D-glucopyranose 6-phosphate(1-) in the intracellular. N-Acetyl-D-glucosamine-6-phosphate amidohydrolase (EC 3.5.1.25), encoded by KPHS_15310.
- alpha-D-glucosamine 1-phosphate(1-) ⇌ 2-ammonio-2-deoxy-D-glucopyranose 6-phosphate(1-) in the intracellular. D-Glucosamine 1-phosphate 1,6-phosphomutase (EC 5.4.2.10, 5.4.2.2), encoded by KPHS_47250.
- UDP-4-amino-4-deoxy-beta-L-arabinose + 2-oxoglutarate ⇌ UDP-beta-L-threo-pentopyranos-4-ulose(2-) + L-glutamate in the intracellular. R07659 (EC 2.6.1.87), encoded by KPHS_50020.
- NAD(+) + UDP-alpha-D-glucuronate(3-) ⇌ NADH(2-) + CO(2) + UDP-beta-L-threo-pentopyranos-4-ulose(2-) in the intracellular. R07658 (EC 1.1.1.305), encoded by KPHS_50000.
- H2O + UDP-D-glucose(2-) + 2 NAD(+) ⇌ 3 H(+) + 2 NADH(2-) + UDP-alpha-D-glucuronate(3-) in the intracellular. UDP-glucose:NAD+ 6-oxidoreductase (EC 1.1.1.22), encoded by KPHS_35540.
- H2O + 2 NAD(+) + UDP-N-acetyl-alpha-D-mannosamine ⇌ 3 H(+) + 2 NADH(2-) + UDP-N-acetyl-alpha-D-mannosaminouronate in the intracellular. UDP-N-acetyl-D-mannosamine:NAD+ 1-oxidoreductase (EC 1.1.1.336), encoded by KPHS_01340.
- H(+) + NADH(2-) + UDP-N-acetyl-3-O-(1-carboxylatovinyl)-alpha-D-glucosamine ⇌ UDP-N-acetyl-alpha-D-muramate + NAD(+) in the intracellular. UDP-N-acetylmuramate:NADP+ oxidoreductase (EC 1.1.1.158), encoded by KPHS_01910.
- H(+) + UDP-N-acetyl-3-O-(1-carboxylatovinyl)-alpha-D-glucosamine + NADPH ⇌ NADP(+) + UDP-N-acetyl-alpha-D-muramate in the intracellular. UDP-N-acetylmuramate:NADP+ oxidoreductase (EC 1.1.1.158), encoded by KPHS_01910.
- UDP-alpha-D-galacturonate ⇌ UDP-alpha-D-glucuronate(3-) in the intracellular. UDP-glucuronate 4-epimerase (EC 5.1.3.6), encoded by KPHS_35510.
- H(+) + diphosphate(3-) + UDP-alpha-D-galactose ⇌ H(+) + UTP (3-) + alpha-D-galactose 1-phosphate(2-) in the intracellular. UTP:alpha-D-galactose-1-phosphate uridylyltransferase (EC 2.7.7.10), encoded by KPHS_15940.
- H(+) + alpha-D-galactose 1-phosphate(2-) + ADP ⇌ ATP + D-galactopyranose in the intracellular. ATP:D-galactose 1-phosphotransferase (EC 2.7.1.6), encoded by KPHS_15930.
- H2O + UDP-N-acetyl-alpha-D-glucosamine(2-) ⇌ H(+) + UDP + N-acetyl-alpha-D-mannosamine in the intracellular. UDP-N-acetyl-D-glucosamine 2-epimerase (EC 3.2.1.-, 3.2.1.183, 5.1.3.14), encoded by KPHS_01330.
- H(+) + UDP-4-deoxy-4-formamido-beta-L-arabinose + (6S)-5,6,7,8-tetrahydrofolate ⇌ UDP-4-amino-4-deoxy-beta-L-arabinose + 10-formyltetrahydrofolate(2-) in the intracellular. R07660 (EC 2.1.2.13), encoded by KPHS_50000.
- UDP-4-deoxy-4-formamido-beta-L-arabinose + ditrans,octacis-undecaprenyl phosphate ⇌ 4-deoxy-4-formamido-alpha-L-arabinopyranosyl di-trans,octa-cis-undecaprenyl phosphate + UDP in the intracellular. UDP-4-deoxy-4-formamido-L-arabinose:undecaprenyl-phosphate 4-deoxy-4-formamido-L-arabinosyltransferase (EC 2.4.2.-, 2.7.8.30, 2.7.8.-), encoded by KPHS_50010.
- UDP-N-acetyl-alpha-D-glucosamine(2-) ⇌ UDP-N-acetyl-alpha-D-mannosamine in the intracellular. UDP-N-acetyl-D-glucosamine 2-epimerase (EC 5.1.3.14), encoded by KPHS_01330.
- UDP-N-acetyl-alpha-D-glucosamine(2-) + phosphoenolpyruvate ⇌ UDP-N-acetyl-3-O-(1-carboxylatovinyl)-alpha-D-glucosamine + phosphate in the intracellular. Phosphoenolpyruvate:UDP-N-acetyl-D-glucosamine 1-carboxyvinyl-transferase (EC 2.5.1.7), encoded by KPHS_47380.
- N-acetyl-D-glucosamine 6-phosphate ⇌ N-acetyl-D-mannosamine-6-phosphate in the intracellular. N-Acetyl-D-glucosamine 6-phosphate 2-epimerase (EC 5.1.3.9), encoded by KPHS_47660.
- (R)-lactate + N-acetyl-D-glucosamine 6-phosphate ⇌ N-acetyl-beta-muramate 6-phosphate + H2O in the intracellular. N-acetylmuramate 6-phosphate hydro-lyase (N-acetyl-D-glucosamine 6-phosphate forming) (EC 4.2.1.126), encoded by KPHS_52120.
- H2O + 1,4-beta-D-Xylan ⇌ D-xylose + 1,4-beta-D-Xylan in the intracellular. D-xylose xylohydrolase (EC 3.2.1.37), encoded by KPHS_05640.